S61_minglc_871_04-11-2021 (andreas-wagner-uzh/community-assembly-2022): Aminobenzoate degradation
Organism: an organism or community that the file does not name
3 reactions.
The model file names no subsystems; reactions are grouped by the subsystem or pathway that their identifiers have in BiGG, VMH, KEGG or MetaCyc, so a group may be only a fragment of its pathway.

reaction | equation | compartment | EC | gene rule | PMID
phenol,NADPH:oxogen oxidoreductase (2-hydroxylating) | NADPH + O2 + H+ + Phenol -> H2O + NADP + Catechol | cytosol | - | - | -
Anthranilate,NADPH:oxygen oxidoreductase (1,2-hydroxylating, | NADPH + O2 + H+ + anth -> NADP + CO2 + NH3 + Catechol | cytosol | - | - | -
rxn03705 | O2 + o-Aminophenol -> 2-Aminomuconate semialdehyde | cytosol | - | - | -